# Fatty acid metabolism - Actinomadura parvosata subsp. kistnae
KEGG pathway noa01212
Organism: Actinomadura parvosata subsp. kistnae (Prokaryotes > Bacteria > Actinomycetota > Nonomuraea)
Derived from the reference map by orthology, which does not show that the pathway is active here.
Only part of this genome's gene assignments is listed here.
Class: Pathway map

[Fatty acid biosynthesis, elongation (module M00083, complete in this genome)]
(1) Acetyl-[acyl-carrier protein] + Malonyl-[acyl-carrier protein] => Acetoacetyl-[acp]. Acetyl-[acyl-carrier protein] + Malonyl-[acyl-carrier protein] <=> Acetoacetyl-[acp] + CO2 + Acyl-carrier protein (R04355, EC 2.3.1.179). Catalysed by 3-oxoacyl-[acyl-carrier-protein] synthase II: BKM31_00970, BKM31_21650, BKM31_26770, BKM31_45870, BKM31_45875, BKM31_45890, BKM31_45900, BKM31_58340.
(2) Acetoacetyl-[acp] => (3R)-3-Hydroxybutanoyl-[acyl-carrier protein]. (3R)-3-Hydroxybutanoyl-[acyl-carrier protein] + NADP+ <=> Acetoacetyl-[acp] + NADPH + H+ (R04533, EC 1.1.1.100). Catalysed by 3-oxoacyl-[acyl-carrier protein] reductase: BKM31_04280, BKM31_04430, BKM31_06850, BKM31_10125, BKM31_10715, BKM31_14460, BKM31_20340, BKM31_21835, BKM31_22730, BKM31_22865, BKM31_26640, BKM31_31200, BKM31_34285, BKM31_34555, BKM31_40085, BKM31_41965, BKM31_45825, BKM31_50635, BKM31_57060, BKM31_57835.
(3) (3R)-3-Hydroxybutanoyl-[acyl-carrier protein] => But-2-enoyl-[acyl-carrier protein]. (3R)-3-Hydroxybutanoyl-[acyl-carrier protein] <=> But-2-enoyl-[acyl-carrier protein] + H2O (R04428, EC 4.2.1.59). Catalysed by 3-hydroxyacyl-[acyl-carrier-protein] dehydratase: BKM31_45830, BKM31_45835.
(4) But-2-enoyl-[acyl-carrier protein] => Butyryl-[acp]. Butyryl-[acp] + NAD+ <=> But-2-enoyl-[acyl-carrier protein] + NADH + H+ (R04429, EC 1.3.1.9). Catalysed by enoyl-[acyl-carrier protein] reductase II: BKM31_21255. Alternatively: Butyryl-[acp] + NADP+ <=> But-2-enoyl-[acyl-carrier protein] + NADPH + H+ (R04430, EC 1.3.1.104). Catalysed by enoyl-[acyl-carrier protein] reductase III: BKM31_45865.
(5) Butyryl-[acp] + Malonyl-[acyl-carrier protein] => 3-Oxohexanoyl-[acp]. Butyryl-[acp] + Malonyl-[acyl-carrier protein] <=> 3-Oxohexanoyl-[acp] + CO2 + Acyl-carrier protein (R04952, EC 2.3.1.179). Catalysed by 3-oxoacyl-[acyl-carrier-protein] synthase II: BKM31_00970, BKM31_21650, BKM31_26770, BKM31_45870, BKM31_45875, BKM31_45890, BKM31_45900, BKM31_58340.
(6) 3-Oxohexanoyl-[acp] => (3R)-3-Hydroxyhexanoyl-[acyl-carrier protein]. (3R)-3-Hydroxyhexanoyl-[acyl-carrier protein] + NADP+ <=> 3-Oxohexanoyl-[acp] + NADPH + H+ (R04953, EC 1.1.1.100). Catalysed by 3-oxoacyl-[acyl-carrier protein] reductase: BKM31_04280, BKM31_04430, BKM31_06850, BKM31_10125, BKM31_10715, BKM31_14460, BKM31_20340, BKM31_21835, BKM31_22730, BKM31_22865, BKM31_26640, BKM31_31200, BKM31_34285, BKM31_34555, BKM31_40085, BKM31_41965, BKM31_45825, BKM31_50635, BKM31_57060, BKM31_57835.
(7) (3R)-3-Hydroxyhexanoyl-[acyl-carrier protein] => trans-Hex-2-enoyl-[acp]. (3R)-3-Hydroxyhexanoyl-[acyl-carrier protein] <=> trans-Hex-2-enoyl-[acp] + H2O (R04954, EC 4.2.1.59). Catalysed by 3-hydroxyacyl-[acyl-carrier-protein] dehydratase: BKM31_45830, BKM31_45835.
(8) trans-Hex-2-enoyl-[acp] => Hexanoyl-[acp]. Hexanoyl-[acp] + NAD+ <=> trans-Hex-2-enoyl-[acp] + NADH + H+ (R04955, EC 1.3.1.9). Catalysed by enoyl-[acyl-carrier protein] reductase II: BKM31_21255. Alternatively: Hexanoyl-[acp] + NADP+ <=> trans-Hex-2-enoyl-[acp] + NADPH + H+ (R04956, EC 1.3.1.104). Catalysed by enoyl-[acyl-carrier protein] reductase III: BKM31_45865.
(9) Hexanoyl-[acp] + Malonyl-[acyl-carrier protein] => 3-Oxooctanoyl-[acp]. Hexanoyl-[acp] + Malonyl-[acyl-carrier protein] <=> 3-Oxooctanoyl-[acp] + CO2 + Acyl-carrier protein (R04957, EC 2.3.1.179). Catalysed by 3-oxoacyl-[acyl-carrier-protein] synthase II: BKM31_00970, BKM31_21650, BKM31_26770, BKM31_45870, BKM31_45875, BKM31_45890, BKM31_45900, BKM31_58340.
(10) 3-Oxooctanoyl-[acp] => (3R)-3-Hydroxyoctanoyl-[acyl-carrier protein]. (3R)-3-Hydroxyoctanoyl-[acyl-carrier protein] + NADP+ <=> 3-Oxooctanoyl-[acp] + NADPH + H+ (R04536, EC 1.1.1.100). Catalysed by 3-oxoacyl-[acyl-carrier protein] reductase: BKM31_04280, BKM31_04430, BKM31_06850, BKM31_10125, BKM31_10715, BKM31_14460, BKM31_20340, BKM31_21835, BKM31_22730, BKM31_22865, BKM31_26640, BKM31_31200, BKM31_34285, BKM31_34555, BKM31_40085, BKM31_41965, BKM31_45825, BKM31_50635, BKM31_57060, BKM31_57835.
(11) (3R)-3-Hydroxyoctanoyl-[acyl-carrier protein] => trans-Oct-2-enoyl-[acp]. (3R)-3-Hydroxyoctanoyl-[acyl-carrier protein] <=> trans-Oct-2-enoyl-[acp] + H2O (R04537, EC 4.2.1.59). Catalysed by 3-hydroxyacyl-[acyl-carrier-protein] dehydratase: BKM31_45830, BKM31_45835.
(12) trans-Oct-2-enoyl-[acp] => Octanoyl-[acp]. Octanoyl-[acp] + NAD+ <=> trans-Oct-2-enoyl-[acp] + NADH + H+ (R04958, EC 1.3.1.9). Catalysed by enoyl-[acyl-carrier protein] reductase II: BKM31_21255. Alternatively: Octanoyl-[acp] + NADP+ <=> trans-Oct-2-enoyl-[acp] + NADPH + H+ (R04959, EC 1.3.1.104). Catalysed by enoyl-[acyl-carrier protein] reductase III: BKM31_45865.
(13) Octanoyl-[acp] + Malonyl-[acyl-carrier protein] => 3-Oxodecanoyl-[acp]. Octanoyl-[acp] + Malonyl-[acyl-carrier protein] <=> 3-Oxodecanoyl-[acp] + CO2 + Acyl-carrier protein (R04960, EC 2.3.1.179). Catalysed by 3-oxoacyl-[acyl-carrier-protein] synthase II: BKM31_00970, BKM31_21650, BKM31_26770, BKM31_45870, BKM31_45875, BKM31_45890, BKM31_45900, BKM31_58340.
(14) 3-Oxodecanoyl-[acp] => (3R)-3-Hydroxydecanoyl-[acyl-carrier protein]. (3R)-3-Hydroxydecanoyl-[acyl-carrier protein] + NADP+ <=> 3-Oxodecanoyl-[acp] + NADPH (R04534, EC 1.1.1.100). Catalysed by 3-oxoacyl-[acyl-carrier protein] reductase: BKM31_04280, BKM31_04430, BKM31_06850, BKM31_10125, BKM31_10715, BKM31_14460, BKM31_20340, BKM31_21835, BKM31_22730, BKM31_22865, BKM31_26640, BKM31_31200, BKM31_34285, BKM31_34555, BKM31_40085, BKM31_41965, BKM31_45825, BKM31_50635, BKM31_57060, BKM31_57835.
(15) (3R)-3-Hydroxydecanoyl-[acyl-carrier protein] => trans-Dec-2-enoyl-[acp]. (3R)-3-Hydroxydecanoyl-[acyl-carrier protein] <=> trans-Dec-2-enoyl-[acp] + H2O (R04535, EC 4.2.1.59). Catalysed by 3-hydroxyacyl-[acyl-carrier-protein] dehydratase: BKM31_45830, BKM31_45835.
(16) trans-Dec-2-enoyl-[acp] => Decanoyl-[acp]. Decanoyl-[acp] + NAD+ <=> trans-Dec-2-enoyl-[acp] + NADH + H+ (R04961, EC 1.3.1.9). Catalysed by enoyl-[acyl-carrier protein] reductase II: BKM31_21255. Alternatively: Decanoyl-[acp] + NADP+ <=> trans-Dec-2-enoyl-[acp] + NADPH + H+ (R04962, EC 1.3.1.104). Catalysed by enoyl-[acyl-carrier protein] reductase III: BKM31_45865.
(17) Decanoyl-[acp] + Malonyl-[acyl-carrier protein] => 3-Oxododecanoyl-[acp]. Decanoyl-[acp] + Malonyl-[acyl-carrier protein] <=> 3-Oxododecanoyl-[acp] + CO2 + Acyl-carrier protein (R04963, EC 2.3.1.179). Catalysed by 3-oxoacyl-[acyl-carrier-protein] synthase II: BKM31_00970, BKM31_21650, BKM31_26770, BKM31_45870, BKM31_45875, BKM31_45890, BKM31_45900, BKM31_58340.
(18) 3-Oxododecanoyl-[acp] => (3R)-3-Hydroxydodecanoyl-[acyl-carrier protein]. (3R)-3-Hydroxydodecanoyl-[acyl-carrier protein] + NADP+ <=> 3-Oxododecanoyl-[acp] + NADPH + H+ (R04964, EC 1.1.1.100). Catalysed by 3-oxoacyl-[acyl-carrier protein] reductase: BKM31_04280, BKM31_04430, BKM31_06850, BKM31_10125, BKM31_10715, BKM31_14460, BKM31_20340, BKM31_21835, BKM31_22730, BKM31_22865, BKM31_26640, BKM31_31200, BKM31_34285, BKM31_34555, BKM31_40085, BKM31_41965, BKM31_45825, BKM31_50635, BKM31_57060, BKM31_57835.
(19) (3R)-3-Hydroxydodecanoyl-[acyl-carrier protein] => trans-Dodec-2-enoyl-[acp]. (3R)-3-Hydroxydodecanoyl-[acyl-carrier protein] <=> trans-Dodec-2-enoyl-[acp] + H2O (R04965, EC 4.2.1.59). Catalysed by 3-hydroxyacyl-[acyl-carrier-protein] dehydratase: BKM31_45830, BKM31_45835.
(20) trans-Dodec-2-enoyl-[acp] => Dodecanoyl-[acyl-carrier protein]. Dodecanoyl-[acyl-carrier protein] + NAD+ <=> trans-Dodec-2-enoyl-[acp] + NADH + H+ (R04724, EC 1.3.1.9). Catalysed by enoyl-[acyl-carrier protein] reductase II: BKM31_21255. Alternatively: Dodecanoyl-[acyl-carrier protein] + NADP+ <=> trans-Dodec-2-enoyl-[acp] + NADPH + H+ (R04725, EC 1.3.1.104). Catalysed by enoyl-[acyl-carrier protein] reductase III: BKM31_45865.
(21) Dodecanoyl-[acyl-carrier protein] + Malonyl-[acyl-carrier protein] => 3-Oxotetradecanoyl-[acp]. Dodecanoyl-[acyl-carrier protein] + Malonyl-[acyl-carrier protein] <=> 3-Oxotetradecanoyl-[acp] + CO2 + Acyl-carrier protein (R04726, EC 2.3.1.179). Catalysed by 3-oxoacyl-[acyl-carrier-protein] synthase II: BKM31_00970, BKM31_21650, BKM31_26770, BKM31_45870, BKM31_45875, BKM31_45890, BKM31_45900, BKM31_58340.
(22) 3-Oxotetradecanoyl-[acp] => (3R)-3-Hydroxytetradecanoyl-[acyl-carrier protein]. (3R)-3-Hydroxytetradecanoyl-[acyl-carrier protein] + NADP+ <=> 3-Oxotetradecanoyl-[acp] + NADPH + H+ (R04566, EC 1.1.1.100). Catalysed by 3-oxoacyl-[acyl-carrier protein] reductase: BKM31_04280, BKM31_04430, BKM31_06850, BKM31_10125, BKM31_10715, BKM31_14460, BKM31_20340, BKM31_21835, BKM31_22730, BKM31_22865, BKM31_26640, BKM31_31200, BKM31_34285, BKM31_34555, BKM31_40085, BKM31_41965, BKM31_45825, BKM31_50635, BKM31_57060, BKM31_57835.
(23) (3R)-3-Hydroxytetradecanoyl-[acyl-carrier protein] => trans-Tetradec-2-enoyl-[acp]. (3R)-3-Hydroxytetradecanoyl-[acyl-carrier protein] <=> trans-Tetradec-2-enoyl-[acp] + H2O (R04568, EC 4.2.1.59). Catalysed by 3-hydroxyacyl-[acyl-carrier-protein] dehydratase: BKM31_45830, BKM31_45835.
(24) trans-Tetradec-2-enoyl-[acp] => Tetradecanoyl-[acp]. Tetradecanoyl-[acp] + NAD+ <=> trans-Tetradec-2-enoyl-[acp] + NADH + H+ (R04966, EC 1.3.1.9). Catalysed by enoyl-[acyl-carrier protein] reductase II: BKM31_21255. Alternatively: Tetradecanoyl-[acp] + NADP+ <=> trans-Tetradec-2-enoyl-[acp] + NADPH + H+ (R04967, EC 1.3.1.104). Catalysed by enoyl-[acyl-carrier protein] reductase III: BKM31_45865.
(25) Tetradecanoyl-[acp] + Malonyl-[acyl-carrier protein] => 3-Oxohexadecanoyl-[acp]. Tetradecanoyl-[acp] + Malonyl-[acyl-carrier protein] <=> 3-Oxohexadecanoyl-[acp] + CO2 + Acyl-carrier protein (R04968, EC 2.3.1.179). Catalysed by 3-oxoacyl-[acyl-carrier-protein] synthase II: BKM31_00970, BKM31_21650, BKM31_26770, BKM31_45870, BKM31_45875, BKM31_45890, BKM31_45900, BKM31_58340.
(26) 3-Oxohexadecanoyl-[acp] => (3R)-3-Hydroxypalmitoyl-[acyl-carrier protein]. (3R)-3-Hydroxypalmitoyl-[acyl-carrier protein] + NADP+ <=> 3-Oxohexadecanoyl-[acp] + NADPH + H+ (R04543, EC 1.1.1.100). Catalysed by 3-oxoacyl-[acyl-carrier protein] reductase: BKM31_04280, BKM31_04430, BKM31_06850, BKM31_10125, BKM31_10715, BKM31_14460, BKM31_20340, BKM31_21835, BKM31_22730, BKM31_22865, BKM31_26640, BKM31_31200, BKM31_34285, BKM31_34555, BKM31_40085, BKM31_41965, BKM31_45825, BKM31_50635, BKM31_57060, BKM31_57835.
(27) (3R)-3-Hydroxypalmitoyl-[acyl-carrier protein] => trans-Hexadec-2-enoyl-[acp]. (3R)-3-Hydroxypalmitoyl-[acyl-carrier protein] <=> trans-Hexadec-2-enoyl-[acp] + H2O (R04544, EC 4.2.1.59). Catalysed by 3-hydroxyacyl-[acyl-carrier-protein] dehydratase: BKM31_45830, BKM31_45835.
(28) trans-Hexadec-2-enoyl-[acp] => Hexadecanoyl-[acp]. Hexadecanoyl-[acp] + NAD+ <=> trans-Hexadec-2-enoyl-[acp] + NADH + H+ (R04969, EC 1.3.1.9). Catalysed by enoyl-[acyl-carrier protein] reductase II: BKM31_21255. Alternatively: Hexadecanoyl-[acp] + NADP+ <=> trans-Hexadec-2-enoyl-[acp] + NADPH + H+ (R04970, EC 1.3.1.104). Catalysed by enoyl-[acyl-carrier protein] reductase III: BKM31_45865.

[beta-Oxidation (module M00087, partly present)]
(1) Palmitoyl-CoA => trans-Hexadec-2-enoyl-CoA. Palmitoyl-CoA + FAD <=> trans-Hexadec-2-enoyl-CoA + FADH2 (R01279, EC 1.3.8.7, 1.3.8.8). Catalysed by acyl-CoA dehydrogenase: BKM31_13245, BKM31_23995, BKM31_37350, BKM31_54455, BKM31_56845; long-chain-acyl-CoA dehydrogenase: BKM31_40880.
(2) trans-Hexadec-2-enoyl-CoA <=> (S)-3-Hydroxyhexadecanoyl-CoA. (S)-3-Hydroxyhexadecanoyl-CoA <=> trans-Hexadec-2-enoyl-CoA + H2O (R04738, EC 4.2.1.17). Catalysed by enoyl-CoA hydratase: BKM31_52255, BKM31_53150.
(3) (S)-3-Hydroxyhexadecanoyl-CoA <=> 3-Oxopalmitoyl-CoA. Reaction R04737.
(4) 3-Oxopalmitoyl-CoA <=> Tetradecanoyl-CoA + Acetyl-CoA. Tetradecanoyl-CoA + Acetyl-CoA <=> CoA + 3-Oxopalmitoyl-CoA (R03991, EC 2.3.1.16). Catalysed by acetyl-CoA acyltransferase: BKM31_01050.
(5) Tetradecanoyl-CoA => trans-Tetradec-2-enoyl-CoA. Tetradecanoyl-CoA + FAD <=> trans-Tetradec-2-enoyl-CoA + FADH2 (R03990, EC 1.3.8.7, 1.3.8.8). Catalysed by acyl-CoA dehydrogenase: BKM31_13245, BKM31_23995, BKM31_37350, BKM31_54455, BKM31_56845; long-chain-acyl-CoA dehydrogenase: BKM31_40880.
(6) trans-Tetradec-2-enoyl-CoA <=> (S)-3-Hydroxytetradecanoyl-CoA. (S)-3-Hydroxytetradecanoyl-CoA <=> trans-Tetradec-2-enoyl-CoA + H2O (R04740, EC 4.2.1.17). Catalysed by enoyl-CoA hydratase: BKM31_52255, BKM31_53150.
(7) (S)-3-Hydroxytetradecanoyl-CoA <=> 3-Oxotetradecanoyl-CoA. Reaction R04739.
(8) 3-Oxotetradecanoyl-CoA <=> Lauroyl-CoA + Acetyl-CoA. Lauroyl-CoA + Acetyl-CoA <=> CoA + 3-Oxotetradecanoyl-CoA (R03858, EC 2.3.1.16). Catalysed by acetyl-CoA acyltransferase: BKM31_01050.
(9) Lauroyl-CoA => 2-trans-Dodecenoyl-CoA. Lauroyl-CoA + FAD <=> 2-trans-Dodecenoyl-CoA + FADH2 (R03857, EC 1.3.8.7, 1.3.8.8). Catalysed by acyl-CoA dehydrogenase: BKM31_13245, BKM31_23995, BKM31_37350, BKM31_54455, BKM31_56845; long-chain-acyl-CoA dehydrogenase: BKM31_40880.
(10) 2-trans-Dodecenoyl-CoA <=> (S)-3-Hydroxydodecanoyl-CoA. (S)-3-Hydroxydodecanoyl-CoA <=> 2-trans-Dodecenoyl-CoA + H2O (R04170, EC 4.2.1.17). Catalysed by enoyl-CoA hydratase: BKM31_52255, BKM31_53150.
(11) (S)-3-Hydroxydodecanoyl-CoA <=> 3-Oxododecanoyl-CoA. Reaction R04741.
(12) 3-Oxododecanoyl-CoA <=> Decanoyl-CoA + Acetyl-CoA. Decanoyl-CoA + Acetyl-CoA <=> CoA + 3-Oxododecanoyl-CoA (R04742, EC 2.3.1.16). Catalysed by acetyl-CoA acyltransferase: BKM31_01050.
(13) Decanoyl-CoA => trans-Dec-2-enoyl-CoA. Decanoyl-CoA + FAD <=> trans-Dec-2-enoyl-CoA + FADH2 (R04754, EC 1.3.8.7, 1.3.8.8). Catalysed by acyl-CoA dehydrogenase: BKM31_13245, BKM31_23995, BKM31_37350, BKM31_54455, BKM31_56845; long-chain-acyl-CoA dehydrogenase: BKM31_40880.
(14) trans-Dec-2-enoyl-CoA <=> (S)-Hydroxydecanoyl-CoA. (S)-Hydroxydecanoyl-CoA <=> trans-Dec-2-enoyl-CoA + H2O (R04744, EC 4.2.1.17). Catalysed by enoyl-CoA hydratase: BKM31_52255, BKM31_53150.
(15) (S)-Hydroxydecanoyl-CoA <=> 3-Oxodecanoyl-CoA. Reaction R04743.
(16) 3-Oxodecanoyl-CoA <=> Octanoyl-CoA + Acetyl-CoA. Octanoyl-CoA + Acetyl-CoA <=> CoA + 3-Oxodecanoyl-CoA (R03778, EC 2.3.1.16). Catalysed by acetyl-CoA acyltransferase: BKM31_01050.
(17) Octanoyl-CoA => trans-Oct-2-enoyl-CoA. Octanoyl-CoA + FAD <=> trans-Oct-2-enoyl-CoA + FADH2 (R03777, EC 1.3.8.7, 1.3.8.8). Catalysed by acyl-CoA dehydrogenase: BKM31_13245, BKM31_23995, BKM31_37350, BKM31_54455, BKM31_56845; long-chain-acyl-CoA dehydrogenase: BKM31_40880.
(18) trans-Oct-2-enoyl-CoA <=> (S)-3-Hydroxyoctanoyl-CoA. (S)-3-Hydroxyoctanoyl-CoA <=> trans-Oct-2-enoyl-CoA + H2O (R04746, EC 4.2.1.17). Catalysed by enoyl-CoA hydratase: BKM31_52255, BKM31_53150.
(19) (S)-3-Hydroxyoctanoyl-CoA <=> 3-Oxooctanoyl-CoA. Reaction R04745.
(20) 3-Oxooctanoyl-CoA <=> Hexanoyl-CoA + Acetyl-CoA. Hexanoyl-CoA + Acetyl-CoA <=> CoA + 3-Oxooctanoyl-CoA (R04747, EC 2.3.1.16). Catalysed by acetyl-CoA acyltransferase: BKM31_01050.
(21) Hexanoyl-CoA => trans-Hex-2-enoyl-CoA. Hexanoyl-CoA + FAD <=> trans-Hex-2-enoyl-CoA + FADH2 (R04751, EC 1.3.8.7, 1.3.8.8). Catalysed by acyl-CoA dehydrogenase: BKM31_13245, BKM31_23995, BKM31_37350, BKM31_54455, BKM31_56845; long-chain-acyl-CoA dehydrogenase: BKM31_40880.
(22) trans-Hex-2-enoyl-CoA <=> (S)-Hydroxyhexanoyl-CoA. (S)-Hydroxyhexanoyl-CoA <=> trans-Hex-2-enoyl-CoA + H2O (R04749, EC 4.2.1.17). Catalysed by enoyl-CoA hydratase: BKM31_52255, BKM31_53150.
(23) (S)-Hydroxyhexanoyl-CoA <=> 3-Oxohexanoyl-CoA. Reaction R04748.
(24) 3-Oxohexanoyl-CoA <=> Butanoyl-CoA + Acetyl-CoA. Acetyl-CoA + Butanoyl-CoA <=> CoA + 3-Oxohexanoyl-CoA (R01177, EC 2.3.1.16, 2.3.1.9). Catalysed by acetyl-CoA C-acetyltransferase: BKM31_15275, BKM31_34370, BKM31_36330, BKM31_38175, BKM31_40850, BKM31_51045, BKM31_52640, BKM31_52885; acetyl-CoA acyltransferase: BKM31_01050.
(25) Butanoyl-CoA <=> Crotonoyl-CoA. Butanoyl-CoA + FAD <=> FADH2 + Crotonoyl-CoA (R01175, EC 1.3.8.7). Catalysed by acyl-CoA dehydrogenase: BKM31_13245, BKM31_23995, BKM31_37350, BKM31_54455, BKM31_56845.
(26) Crotonoyl-CoA <=> (S)-3-Hydroxybutanoyl-CoA. (S)-3-Hydroxybutanoyl-CoA <=> Crotonoyl-CoA + H2O (R03026, EC 4.2.1.17). Catalysed by enoyl-CoA hydratase: BKM31_52255, BKM31_53150.
(27) (S)-3-Hydroxybutanoyl-CoA <=> Acetoacetyl-CoA. Reaction R01975.
(28) Acetoacetyl-CoA <=> Acetyl-CoA. 2 Acetyl-CoA <=> CoA + Acetoacetyl-CoA (R00238, EC 2.3.1.16, 2.3.1.9). Catalysed by acetyl-CoA C-acetyltransferase: BKM31_15275, BKM31_34370, BKM31_36330, BKM31_38175, BKM31_40850, BKM31_51045, BKM31_52640, BKM31_52885; acetyl-CoA acyltransferase: BKM31_01050.

[Fatty acid biosynthesis, initiation (module M00082, partly present)]
(1) Acetyl-CoA => Malonyl-CoA. ATP + Acetyl-CoA + HCO3- <=> ADP + Orthophosphate + Malonyl-CoA (R00742, EC 6.4.1.2). Catalysed by acetyl-CoA carboxylase, biotin carboxylase subunit: BKM31_22840, BKM31_45845; acetyl-CoA carboxylase biotin carboxyl carrier protein: BKM31_22845, BKM31_45850; acetyl-CoA/propionyl-CoA/long-chain acyl-CoA carboxylase, biotin carboxylase, biotin carboxyl carrier protein: BKM31_39355.
(2) Malonyl-CoA => Malonyl-[acyl-carrier protein]. Malonyl-CoA + Acyl-carrier protein <=> CoA + Malonyl-[acyl-carrier protein] (R01626, EC 2.3.1.39). Catalysed by [acyl-carrier-protein] S-malonyltransferase: BKM31_58355.
(3) From the substrate of step 1: Acetyl-CoA => Acetyl-[acyl-carrier protein]. Reaction R01624.
(4) Acetyl-[acyl-carrier protein] + Malonyl-[acyl-carrier protein] => Acetoacetyl-[acp]. Reaction R04355 (BKM31_00970, BKM31_21650, BKM31_26770, BKM31_45870, BKM31_45875, BKM31_45890, BKM31_45900, BKM31_58340), as in step 1 of module M00083.
  Alternative to steps 3-4: Acetyl-CoA + Malonyl-[acyl-carrier protein] => Acetoacetyl-[acp]. Acetyl-CoA + Malonyl-[acyl-carrier protein] <=> Acetoacetyl-[acp] + CoA + CO2 (R10707, EC 2.3.1.180). Catalysed by 3-oxoacyl-[acyl-carrier-protein] synthase III: BKM31_19865, BKM31_58350.

[Further reactions]
  Hexadecanoic acid => Palmitoyl-CoA. ATP + Hexadecanoic acid + CoA <=> AMP + Palmitoyl-CoA + Diphosphate (R01280, EC 6.2.1.3). Catalysed by long-chain-fatty-acid---CoA ligase: BKM31_00340, BKM31_01805, BKM31_15270, BKM31_26815, BKM31_28835, BKM31_38190, BKM31_38250, BKM31_47945, BKM31_48980, BKM31_57915.
  Hexadecanoyl-[acp] => 3-Oxostearoyl-[acp]. Hexadecanoyl-[acp] + Malonyl-[acyl-carrier protein] <=> 3-Oxostearoyl-[acp] + Acyl-carrier protein + CO2 (R07762, EC 2.3.1.179). Catalysed by 3-oxoacyl-[acyl-carrier-protein] synthase II: BKM31_00970, BKM31_21650, BKM31_26770, BKM31_45870, BKM31_45875, BKM31_45890, BKM31_45900, BKM31_58340.
  3-Oxostearoyl-[acp] => (3R)-3-Hydroxyoctadecanoyl-[acyl-carrier protein]. 3-Oxostearoyl-[acp] + NADPH + H+ <=> (3R)-3-Hydroxyoctadecanoyl-[acyl-carrier protein] + NADP+ (R07763, EC 1.1.1.100). Catalysed by 3-oxoacyl-[acyl-carrier protein] reductase: BKM31_04280, BKM31_04430, BKM31_06850, BKM31_10125, BKM31_10715, BKM31_14460, BKM31_20340, BKM31_21835, BKM31_22730, BKM31_22865, BKM31_26640, BKM31_31200, BKM31_34285, BKM31_34555, BKM31_40085, BKM31_41965, BKM31_45825, BKM31_50635, BKM31_57060, BKM31_57835.
  (3R)-3-Hydroxyoctadecanoyl-[acyl-carrier protein] => (2E)-Octadecenoyl-[acp]. (3R)-3-Hydroxyoctadecanoyl-[acyl-carrier protein] <=> (2E)-Octadecenoyl-[acp] + H2O (R07764, EC 2.3.1.-, 4.2.1.-). Catalysed by 3-hydroxyacyl-[acyl-carrier-protein] dehydratase: BKM31_45830, BKM31_45835.
  (2E)-Octadecenoyl-[acp] => Octadecanoyl-[acyl-carrier protein]. (2E)-Octadecenoyl-[acp] + NADH + H+ <=> Octadecanoyl-[acyl-carrier protein] + NAD+ (R07765, EC 1.3.1.9). Catalysed by enoyl-[acyl-carrier protein] reductase II: BKM31_21255.
  Links Octadecanoyl-[acyl-carrier protein] and Oleoyl-[acyl-carrier protein]. Octadecanoyl-[acyl-carrier protein] + 2 Reduced ferredoxin + Oxygen + 2 H+ <=> Oleoyl-[acyl-carrier protein] + 2 Oxidized ferredoxin + 2 H2O (R03370, EC 1.14.19.2). Catalysed by acyl-[acyl-carrier protein] desaturase: BKM31_26655.
  Links Stearoyl-CoA and Oleoyl-CoA. Stearoyl-CoA + 2 Ferrocytochrome b5 + Oxygen + 2 H+ <=> Oleoyl-CoA + 2 Ferricytochrome b5 + 2 H2O (R02222, EC 1.14.19.1). Catalysed by stearoyl-CoA desaturase (Delta-9 desaturase): BKM31_50830.

[Modules complete in this genome]
  beta-Oxidation, acyl-CoA synthesis (M00086)
  Fatty acid biosynthesis, elongation (M00083)
